One subsystem of KBase model GCF_000832305.1, a genome-scale metabolic model of Cupriavidus basilensis: 6 reactions and 9 genes.
The model file names no subsystems; reactions are grouped by the subsystem or pathway that their identifiers have in BiGG, VMH, KEGG or MetaCyc, so a group may be only a fragment of its pathway.

reaction | equation | compartment | EC | gene rule | PMID
1D-myo-Inositol 3-phosphate phosphohydrolase | H2O + Inositol 3-phosphate → Phosphate + L-Inositol | cytosol | 3.1.3.25 | RR42_RS06310 | -
ATP:D-glucose 6-phosphotransferase | ATP + D-Glucose ⇌ ADP + H+ + D-glucose-6-phosphate | cytosol | 2.7.1.1, 2.7.1.2 | RR42_RS37395 | -
dTDP-6-deoxy-L-mannose:NADP+ 4-oxidoreductase | NADP + dTDP-rhamnose ⇌ NADPH + H+ + dTDP-4-oxo-L-rhamnose | cytosol | 1.1.1.133 | RR42_RS15835 | -
dTDP-4-dehydro-6-deoxy-D-glucose 3,5-epimerase | dTDP-4-oxo-6-deoxy-D-glucose ⇌ dTDP-4-oxo-L-rhamnose | cytosol | 5.1.3.13 | RR42_RS15830 and RR42_RS23595 | -
dTTP:alpha-D-glucose-1-phosphate thymidylyltransferase | Glucose-1-phosphate + TTP → PPi + dTDPglucose | cytosol | 2.7.7.24 | - | -
dTDPglucose 4,6-hydro-lyase | dTDPglucose → H2O + dTDP-4-oxo-6-deoxy-D-glucose | cytosol | 4.2.1.46 | RR42_RS15840 and RR42_RS16435 and RR42_RS23585 and RR42_RS16465 | -

Genes: RR42_RS15830, RR42_RS23595, RR42_RS15840, RR42_RS16435, RR42_RS23585, RR42_RS16465, RR42_RS06310, RR42_RS37395, RR42_RS15835

Subsystem: Streptomycin biosynthesis